Limosilactobacillus_vaginalis_MAG_01_testmultiplegenomes (TheMEMOLab/SalmonMicrobialGenomeAtlas_SMGA): Plant polysaccharide degradation
Organism: Limosilactobacillus vaginalis
3 reactions and 1 gene.

1. a-galactosidase (melibiose) (GALS3), EC 3.2.1.22
   Water + Melibiose => D-Galactose + D-glucose  (cytosol)
   Genes: Limosilactobacillus_vaginalis_MAG_01__testmultiplegenomes.RAST.CDS.164

2. a-galactosidase (stachyose) (STYSGH)
   Water + Stachyose <=> D-Galactose + Raffinose  (cytosol)
   Genes: Limosilactobacillus_vaginalis_MAG_01__testmultiplegenomes.RAST.CDS.164

3. Raffinose galactohydrolase (RAFGH), EC 3.2.1, 3.2.1.22
   Water + Raffinose => D-Galactose + Sucrose  (cytosol)
   Genes: Limosilactobacillus_vaginalis_MAG_01__testmultiplegenomes.RAST.CDS.164